Nicotinate and nicotinamide metabolism in an organism or community that the file does not name
Subsystem of SRR9220488.asm1 (Gibbons-Lab/2021_microbiome_course_data), a genome-scale metabolic model of an organism or community that the file does not name. It holds 3 reactions and 3 genes.
The model file names no subsystems; reactions are grouped by the subsystem or pathway that their identifiers have in BiGG, VMH, KEGG or MetaCyc, so a group may be only a fragment of its pathway.

1. L-aspartate oxidase (ASPO2), EC 1.4.1.21
   L-Aspartate + NAD+ -> 2 H+ + Iminoaspartate + NADH  (cytosol)
   Genes: k141_413_33 or k141_736_8
   Rhea 42440, 42441; KEGG R07410; MetaNetX MNXR96089

2. L-aspartate oxidase (ASPO2y), EC 1.4.1.21
   L-Aspartate + NADP+ -> 2 H+ + Iminoaspartate + NADPH  (cytosol)
   Genes: k141_736_8
   Rhea 42444, 42445; KEGG R07407; MetaNetX MNXR96090

3. NAPRTase (rev) (NAPRT), EC 2.4.2.11
   H+ + Nicotinate + 5-Phospho-alpha-D-ribose 1-diphosphate <-> Nicotinate D-ribonucleotide + Diphosphate  (cytosol)
   Genes: k141_393_2
   Rhea 13393, 13394; MetaNetX MNXR101910